Reactions with no subsystem in Porphyromonas uenonis DSM 23387
Subsystem of AGORA 1.03 Porphyromonas uenonis DSM 23387, a genome-scale metabolic model of Porphyromonas uenonis DSM 23387. It holds 4 reactions and 3 genes.

1. cytochrome oxidase bd (ubiquinol-8: 2 protons) (CYTBD)
   2 H+ [cytosol] + 0.5 O2 [cytosol] + Ubiquinol-8 [cytosol] -> H2O [cytosol] + 2 H+ [extracellular space] + Ubiquinone-8 [cytosol]
   Genes: (g.242244.CDS.1062 and g.242244.CDS.1551) or unknown genes and g.242244.CDS.36 and unknown genes

2. cytochrome oxidase bd (menaquinol-8: 2 protons) (CYTBD2)
   2 H+ [cytosol] + Menaquinol 8 [cytosol] + 0.5 O2 [cytosol] -> H2O [cytosol] + 2 H+ [extracellular space] + Menaquinone 8 [cytosol]
   Genes: g.242244.CDS.1062 or g.242244.CDS.1551 or g.242244.CDS.36

3. biomass371
   0.0030965 10-Formyltetrahydrofolate + 0.0030965 2-Demethylmenaquinone 8 + 0.0030965 5-Methyltetrahydrofolate + 0.0030965 acyl carrier protein + 0.025011 Peptidoglycan polymer (n subunits) + 0.0030965 Adenosylcobalamin + 0.42793 L-alanine + 0.0030965 S-Adenosyl-L-methionine + 0.2467 L-argininium(1+) + 0.20083 L-asparagine + 0.20083 L-aspartate(1-) + 40.1102 ATP + 0.0030965 calcium(2+) + 0.0030965 Chloride + 0.010648 cardiolipin (tetraoctadecanoyl, n-C18:0) + 0.010648 cardiolipin (14-methyl-hexadecanoyl, anteiso-C17) + 0.010648 cardiolipin (15-methyl-hexadecanoyl, iso-C17) + 0.0030965 CoA + 0.0030965 Co2+ + 0.025011 core oligosaccharide lipid A + 0.084104 CTP + 0.0030965 Cu2+ + 0.076146 L-cysteine + 0.015135 dATP + 0.016906 dCTP + 0.016906 dGTP + DNA replication + 0.015135 dTTP + 0.0030965 FAD + 0.0030965 Fe2+ + 0.0030965 Fe3+ + 0.21909 L-glutamine + 0.21909 L-glutamate(1-) + 0.50987 Glycine + 0.0030965 Reduced glutathione + 0.13541 GTP + 35.5403 H2O + 0.079264 L-histidine + 0.2418 L-isoleucine + 0.0030965 potassium + 0.37539 L-leucine + 0.28544 L-lysinium(1+) + 0.1278 L-methionine + 0.0030965 magnesium + 0.0030965 Mn2+ + 0.0030965 Menaquinone 8 + 0.0030965 NAD+ + 0.0030965 NADP+ + 0.010648 phosphatidylethanolamine (dioctadecanoyl, n-C18:0) + 0.010648 Phosphatidylethanolamine (14-methyl-hexadecanoyl, anteiso-C17) + 0.010648 Phosphatidylethanolamine (15-methyl-hexadecanoyl, iso-C17) + 0.010648 Phosphatidylglycerol (dioctadecanoyl, n-C18:0) + 0.010648 Phosphatidylglycerol (14-methyl-hexadecanoyl, anteiso-C17) + 0.010648 Phosphatidylglycerol (15-methyl-hexadecanoyl, iso-C17) + 0.15452 L-phenylalanine + 0.0030965 Protoheme + 0.18435 L-proline + Protein biosynthesis + 0.0030965 Putrescine + 0.0030965 Pyridoxal 5-phosphate + 0.0030965 Ubiquinone-8 + 0.0030965 Riboflavin + RNA transcription + 0.17946 L-serine + 0.0030965 Siroheme + 0.0030965 sulfate + 0.0030965 Spermidine + 0.0030965 5,6,7,8-Tetrahydrofolate + 0.0030965 Thiamine diphosphate + 0.21107 L-threonine + 0.047202 L-tryptophan + 0.12068 L-tyrosine + 0.025011 Undecaprenyl diphosphate + 0.090832 UTP + 0.35223 L-valine + 0.0030965 Zinc -> 0.025011 Peptidoglycan polymer (n-1 subunits) + 40 ADP + 0.0030965 apoprotein + Produced biomass + 0.0030965 Cobinamide + 0.0030965 5,6-Dimethylbenzimidazole + 40 H+ + 39.9969 phosphate + 0.4846 Diphosphate  (cytosol)

4. hydrogenase (ubiquinone-8: 2 protons) (HYD1)
   Hydrogen [cytosol] + 2 H+ [cytosol] + Ubiquinone-8 [cytosol] -> 2 H+ [extracellular space] + Ubiquinol-8 [cytosol]
   Genes: unknown genes and g.242244.CDS.1062 and unknown gene